Organism: Homo sapiens
Category: Metabolic

## Summary
A triglyceride (TG, triacylglycerol, TAG, or triacylglyceride) is an ester derived from glycerol and three fatty acids. Triglycerides are the main constituents of body fat in humans and other animals, as well as vegetable fat. They are also present in the blood to enable the bidirectional transference of adipose fat and blood glucose from the liver, and are a major component of human skin oils. (Wikipedia) De novo biosynthesis of triglycerides is also known as the phosphatidic acid pathway, and it is mainly associated with the liver and adipose tissue. All membrane-localized enzymes are coloured dark green in the image. First, dihydroxyacetone phosphate (or glycerone phosphate) from glycolysis is used by the cytosolic enzyme glycerol-3-phosphate dehydrogenase [NAD(+)] to synthesize sn-glycerol 3-phosphate. Second, the mitochondrial outer membrane enzyme glycerol-3-phosphate acyltransferase esterifies an acyl-group to the sn-1 position of sn-glycerol 3-phosphate to form 1-acyl-sn-glycerol 3-phosphate (lysophosphatidic acid or LPA). The next three steps are localized to the endoplasmic reticulum membrane. The enzyme 1-acyl-sn-glycerol-3-phosphate acyltransferase converts LPA into phosphatidic acid (1,2-diacyl-sn-glycerol 3-phosphate) by esterifying an acyl-group to the sn-2 position of the glycerol backbone. Next, magnesium-dependent phosphatidate phosphatase catalyzes the conversion of phosphatidic acid into diacylglycerol. Last, the enzyme diacylglycerol O-acyltransferase synthesizes triacylglycerol from diacylglycerol and a fatty acyl-CoA.

## Proteins
Glycerol-3-phosphate acyltransferase 1, mitochondrial (GPAM, Q9HCL2); Glycerol-3-phosphate dehydrogenase [NAD(+)], cytoplasmic (GPD1, P21695); 1-acyl-sn-glycerol-3-phosphate acyltransferase alpha (AGPAT1, Q99943); Diacylglycerol O-acyltransferase 1 (DGAT1, O75907); Phosphatidate phosphatase LPIN1 (LPIN1, Q14693)

## Metabolites
Coenzyme A; DG(22:0/20:0/0:0); Dihydroxyacetone phosphate; Docosanoyl-CoA; Eicosanoyl-CoA; Glycerol 3-phosphate; Heptadecanoyl-CoA; Hydrogen Ion; LPA(22:0/0:0); NAD; NADH; PA(22:0/20:0); Phosphate; TG(22:0/20:0/17:0); Water

## Reactions and transport
1. NADH + Dihydroxyacetone phosphate + Hydrogen Ion => NAD + Glycerol 3-phosphate; catalyst: Glycerol-3-phosphate dehydrogenase [NAD(+)], cytoplasmic (GPD1)
2. Docosanoyl-CoA + Glycerol 3-phosphate => Coenzyme A + LPA(22:0/0:0); catalyst: Glycerol-3-phosphate acyltransferase 1, mitochondrial (GPAM)
3. Eicosanoyl-CoA + LPA(22:0/0:0) => Coenzyme A + PA(22:0/20:0); catalyst: 1-acyl-sn-glycerol-3-phosphate acyltransferase alpha (AGPAT1)
4. Water + PA(22:0/20:0) => DG(22:0/20:0/0:0) + Phosphate; catalyst: Phosphatidate phosphatase LPIN1 (LPIN1)
5. DG(22:0/20:0/0:0) + Heptadecanoyl-CoA => Coenzyme A + TG(22:0/20:0/17:0); catalyst: Diacylglycerol O-acyltransferase 1 (DGAT1)

## Linked pathways
Glycolysis via Dihydroxyacetone phosphate

## References
PMID 18238778, PMID 21873652, PMID 16214399, PMID 8944226, PMID 24549054, PMID 7772607, PMID 14702039, PMID 17974005

Pathway: De Novo Triacylglycerol Biosynthesis TG(22:0/20:0/17:0) (SMP0026616, PW027491)